Cardiolipin Biosynthesis CL(15:0/15:1(11Z)/18:1(11Z)/20:0) (PW011577)

Organism: Saccharomyces cerevisiae S288C
Source: YMDB

Proteins:
Probable 1-acyl-sn-glycerol-3-phosphate acyltransferase (SLC1, YDL052C, P33333); Glycerol-3-phosphate O-acyltransferase 1 (GPT1, YBL011W, P32784); Glycerol-3-phosphate O-acyltransferase 2 (GPT2, YKR067W, P36148); Lysophospholipid acyltransferase (ALE1, YOR175C, Q08548); CDP-diacylglycerol--glycerol-3-phosphate 3-phosphatidyltransferase (PGS1, YCL004W, P25578); Phosphatidate cytidylyltransferase (CDS1, YBR029C, P38221); Cardiolipin synthase (CRD1, YDL142C, Q07560); Lipase 5 (TGL5, YOR081C, Q12043); Lipase 4 (TGL4, YKR089C, P36165); Phosphatidylglycerophosphatase GEP4, mitochondrial (GEP4, YHR100C, P38812); Taz1p (N1NWI7); Cld1p (N1P9W4); Mitochondrial distribution and morphology protein 35 (MDM35, YKL053C-A, O60200); Mitochondrial distribution and morphology protein 10 (MDM10, YAL010C, P18409); Maintenance of mitochondrial morphology protein 1 (MMM1, YLL006W, P41800); Mitochondrial distribution and morphology protein 34 (MDM34, YGL219C, P53083); Phosphatidate cytidylyltransferase, mitochondrial (TAM41, YGR046W, P53230); Protein UPS1, mitochondrial (UPS1, YLR193C, Q05776); Lysophosphatidic acid:oleoyl-CoA acyltransferase 1 (LOA1, YPR139C, Q06508); Mitochondrial distribution and morphology protein 12 (MDM12, YOL009C, Q92328)

Metabolites:
Coenzyme A; Glycerol 3-phosphate; Pyrophosphate; LPA(16:0/0:0); Cytidine triphosphate; Palmityl-CoA; Dihydroxyacetone phosphate; Cytidine monophosphate; NADPH; NADP; hexadec-2-enoyl-CoA; palmitoyl-CoA; hydron; water; phosphate; PA(16:0/16:1(9Z)); CL(15:0/15:1(11Z)/18:1(11Z)/20:0); 1-MLCL(0:0/16:0/16:0/16:0); 2-MLCL(16:0/16:0/16:0/0:0); CDP-DG(15:0/15:1(11Z)); CDP-DG(18:1(11Z)/20:0); PA(15:0/15:1(11Z)); PGP(15:0/15:1(11Z)); PG(15:0/15:1(11Z)); Glycerone phosphate

Reactions of these enzymes among the pathway's metabolites:
1. PA(15:0/15:1(11Z)) + Hydrogen Ion + Cytidine triphosphate => Pyrophosphate + CDP-DG(15:0/15:1(11Z)); enzyme: Phosphatidate cytidylyltransferase (CDS1), Phosphatidate cytidylyltransferase, mitochondrial (TAM41)
2. CDP-DG(15:0/15:1(11Z)) + Glycerol 3-phosphate => PGP(15:0/15:1(11Z)) + Hydrogen Ion + Cytidine monophosphate; enzyme: CDP-diacylglycerol--glycerol-3-phosphate 3-phosphatidyltransferase (PGS1)
3. PGP(15:0/15:1(11Z)) + Water => Phosphate + PG(15:0/15:1(11Z)); enzyme: Phosphatidylglycerophosphatase GEP4, mitochondrial (GEP4)
4. PG(15:0/15:1(11Z)) + CDP-DG(18:1(11Z)/20:0) => Cytidine monophosphate + Hydrogen Ion + CL(15:0/15:1(11Z)/18:1(11Z)/20:0); enzyme: Cardiolipin synthase (CRD1)
5. CL(15:0/15:1(11Z)/18:1(11Z)/20:0) => 1-MLCL(0:0/16:0/16:0/16:0); enzyme: Cld1p (N1P9W4)
6. 2-MLCL(16:0/16:0/16:0/0:0) => CL(15:0/15:1(11Z)/18:1(11Z)/20:0); enzyme: Taz1p (N1NWI7)